One subsystem of GCA_000297775.1 (dienerlab/2026_strain_course), a genome-scale metabolic model of an organism or community that the file does not name: 44 reactions and 6 genes.

1. (3R)-3-Hydroxybutanoyl-[acyl-carrier-protein] hydro-lyase, EC 4.2.1.59
   (R)-3-Hydroxybutanoyl-[acyl-carrier protein] → H2O + But-2-enoyl-[acyl-carrier protein]  (cytosol)

2. 3-hydroxyacyl-[acyl-carrier-protein] dehydratase (n-C4:0), EC 4.2.1.59
   (R)-3-Hydroxyacyl-[acyl-carrier protein] ⇌ H2O + But-2-enoyl-[acyl-carrier protein]  (cytosol)

3. (3R)-3-Hydroxybutanoyl-[acyl-carrier-protein] hydro-lyase, EC 2.3.1.85, 2.3.1.86
   D-3-Hydroxyhexanoyl-[acp] ⇌ H2O + (2E)-Hexenoyl-[acp]  (cytosol)
   Genes: JH815513_1_159 or JH815513_1_61 or JH815513_1_62 or JH815514_1_201 or JH815514_1_47

4. (3R)-3-Hydroxypalmitoyl-[acyl-carrier-protein] hydro-lyase, EC 2.3.1.85, 2.3.1.86
   R-3-hydroxypalmitoyl-acyl-carrierprotein- ⇌ H2O + (2E)-Hexadecenoyl-[acp]  (cytosol)
   Genes: JH815513_1_159 or JH815513_1_61 or JH815513_1_62 or JH815514_1_201 or JH815514_1_47

5. (3R)-3-Hydroxybutanoyl-[acyl-carrier-protein] hydro-lyase, EC 2.3.1.85, 2.3.1.86
   (R)-3-Hydroxyoctanoyl-[acyl-carrier protein] → H2O + (2E)-Octenoyl-[acp]  (cytosol)
   Genes: JH815513_1_159 or JH815513_1_61 or JH815513_1_62 or JH815514_1_201 or JH815514_1_47

6. (3R)-3-Hydroxypalmitoyl-[acyl-carrier-protein] hydro-lyase, EC 2.3.1.85, 2.3.1.86
   HMA ⇌ H2O + (2E)-Tetradecenoyl-[acp]  (cytosol)
   Genes: JH815513_1_159 or JH815513_1_61 or JH815513_1_62 or JH815514_1_201 or JH815514_1_47

7. (3R)-3-Hydroxypalmitoyl-[acyl-carrier-protein]:NADP+ oxidoreductase, EC 2.3.1.85, 2.3.1.86
   NADP + R-3-hydroxypalmitoyl-acyl-carrierprotein- ⇌ H+ + NADPH + 3-oxohexadecanoyl-acp  (cytosol)
   Genes: JH815513_1_159 or JH815513_1_290 or JH815513_1_61 or JH815513_1_62 or JH815514_1_201 or JH815514_1_47

8. (3R)-3-Hydroxyhexanoyl-[acyl-carrier-protein]:NADP+ oxidoreductase, EC 2.3.1.85, 2.3.1.86
   NADP + D-3-Hydroxyhexanoyl-[acp] ⇌ H+ + NADPH + 3-Oxohexanoyl-[acp]  (cytosol)
   Genes: JH815513_1_159 or JH815513_1_290 or JH815513_1_61 or JH815513_1_62 or JH815514_1_201 or JH815514_1_47

9. (3R)-3-Hydroxydecanoyl-[acyl-carrier-protein]:NADP+ oxidoreductase, EC 2.3.1.85, 2.3.1.86
   H+ + NADPH + 3-oxodecanoyl-acp → NADP + (R)-3-Hydroxydecanoyl-[acyl-carrier protein]  (cytosol)
   Genes: JH815513_1_159 or JH815513_1_290 or JH815513_1_61 or JH815513_1_62 or JH815514_1_201 or JH815514_1_47

10. (3R)-3-Hydroxybutanoyl-[acyl-carrier-protein] hydro-lyase, EC 2.3.1.85, 2.3.1.86
   (R)-3-Hydroxydecanoyl-[acyl-carrier protein] ⇌ H2O + (2E)-Decenoyl-[acp]  (cytosol)
   Genes: JH815513_1_159 or JH815513_1_61 or JH815513_1_62 or JH815514_1_201 or JH815514_1_47

11. (3R)-3-Hydroxybutanoyl-[acyl-carrier protein]:NADP+ oxidoreductase, EC 2.3.1.85, 2.3.1.86
   NADP + (R)-3-Hydroxybutanoyl-[acyl-carrier protein] ⇌ H+ + NADPH + Acetoacetyl-ACP  (cytosol)
   Genes: JH815513_1_159 or JH815513_1_290 or JH815513_1_61 or JH815513_1_62 or JH815514_1_201 or JH815514_1_47

12. (3R)-3-Hydroxydodecanoyl-[acyl-carrier-protein]:NADP+ oxidoreductase, EC 2.3.1.85, 2.3.1.86
   NADP + D-3-Hydroxydodecanoyl-[acp] ⇌ H+ + NADPH + 3-oxododecanoyl-acp  (cytosol)
   Genes: JH815513_1_159 or JH815513_1_290 or JH815513_1_61 or JH815513_1_62 or JH815514_1_201 or JH815514_1_47

13. (3R)-3-Hydroxyoctanoyl-[acyl-carrier-protein]:NADP+ oxidoreductase, EC 2.3.1.85, 2.3.1.86
   NADP + (R)-3-Hydroxyoctanoyl-[acyl-carrier protein] ⇌ H+ + NADPH + 3-oxooctanoyl-acp  (cytosol)
   Genes: JH815513_1_159 or JH815513_1_290 or JH815513_1_61 or JH815513_1_62 or JH815514_1_201 or JH815514_1_47

14. (3R)-3-Hydroxytetradecanoyl-[acyl-carrier-protein]:NADP+ oxidoreductase, EC 2.3.1.85, 2.3.1.86
   NADP + HMA ⇌ H+ + NADPH + 3-oxotetradecanoyl-acp  (cytosol)
   Genes: JH815513_1_159 or JH815513_1_290 or JH815513_1_61 or JH815513_1_62 or JH815514_1_201 or JH815514_1_47

15. 4-methyl-3-oxo-hexanoyl-ACP:NADP+ oxidoreductase, EC 1.1.1.100
   H+ + NADPH + 4-methyl-3-oxo-hexanoyl-ACP ⇌ NADP + 4-methyl-3-hydroxy-hexanoyl-ACP  (cytosol)
   Genes: JH815513_1_290

16. 6-methyl-3-oxo-octanoyl-ACP:NADP+ oxidoreductase, EC 1.1.1.100
   H+ + NADPH + 6-methyl-3-oxo-octanoyl-ACP ⇌ NADP + 6-methyl-3-hydroxy-octanoyl-ACP  (cytosol)
   Genes: JH815513_1_290

17. 8-methyl-3-oxo-decanoyl-ACP:NADP+ oxidoreductase, EC 1.1.1.100
   H+ + NADPH + 8-methyl-3-oxo-decanoyl-ACP ⇌ NADP + 8-methyl-3-hydroxy-decanoyl-ACP  (cytosol)
   Genes: JH815513_1_290

18. 10-methyl-3-oxo-dodecanoyl-ACP:NADP+ oxidoreductase, EC 1.1.1.100
   H+ + NADPH + 10-methyl-3-oxo-dodecanoyl-ACP ⇌ NADP + 10-methyl-3-hydroxy-dodecanoyl-ACP  (cytosol)
   Genes: JH815513_1_290

19. 12-methyl-3-oxo-tetra-decanoyl-ACP:NADP+ oxidoreductase, EC 1.1.1.100
   H+ + NADPH + 12-methyl-3-oxo-tetra-decanoyl-ACP ⇌ NADP + 12-methyl-3-hydroxy-tetra-decanoyl-ACP  (cytosol)
   Genes: JH815513_1_290

20. 14-methyl-3-oxo-hexa-decanoyl-ACP:NADP+ oxidoreductase, EC 1.1.1.100
   H+ + NADPH + 14-methyl-3-oxo-hexa-decanoyl-ACP ⇌ NADP + 14-methyl-3-hydroxy-hexa-decanoyl-ACP  (cytosol)
   Genes: JH815513_1_290

21. 5-methyl-3-oxo-hexanoyl-ACP:NADP+ oxidoreductase, EC 1.1.1.100
   H+ + NADPH + 5-methyl-3-oxo-hexanoyl-ACP ⇌ NADP + 5-methyl-3-hydroxy-hexanoyl-ACP  (cytosol)
   Genes: JH815513_1_290

22. 7-methyl-3-oxo-octanoyl-ACP:NADP+ oxidoreductase, EC 1.1.1.100
   H+ + NADPH + 7-methyl-3-oxo-octanoyl-ACP ⇌ NADP + 7-methyl-3-hydroxy-octanoyl-ACP  (cytosol)
   Genes: JH815513_1_290

23. 9-methyl-3-oxo-decanoyl-ACP:NADP+ oxidoreductase, EC 1.1.1.100
   H+ + NADPH + 9-methyl-3-oxo-decanoyl-ACP ⇌ NADP + 9-methyl-3-hydroxy-decanoyl-ACP  (cytosol)
   Genes: JH815513_1_290

24. 11-methyl-3-oxo-dodecanoyl-ACP:NADP+ oxidoreductase, EC 1.1.1.100
   H+ + NADPH + 11-methyl-3-oxo-dodecanoyl-ACP ⇌ NADP + 11-methyl-3-hydroxy-dodecanoyl-ACP  (cytosol)
   Genes: JH815513_1_290

25. 13-methyl-3-oxo-tetra-decanoyl-ACP:NADP+ oxidoreductase, EC 1.1.1.100
   H+ + NADPH + 13-methyl-3-oxo-tetra-decanoyl-ACP ⇌ NADP + 13-methyl-3-hydroxy-tetra-decanoyl-ACP  (cytosol)
   Genes: JH815513_1_290

26. 15-methyl-3-oxo-hexa-decanoyl-ACP:NADP+ oxidoreductase, EC 1.1.1.100
   H+ + NADPH + 15-methyl-3-oxo-hexa-decanoyl-ACP ⇌ NADP + 15-methyl-3-hydroxy-hexa-decanoyl-ACP  (cytosol)
   Genes: JH815513_1_290

27. 4-methyl-3-oxo-pentanoyl-ACP:NADP+ oxidoreductase, EC 1.1.1.100
   H+ + NADPH + 4-methyl-3-oxo-pentanoyl-ACP ⇌ NADP + 4-methyl-3-hydroxy-pentanoyl-ACP  (cytosol)
   Genes: JH815513_1_290

28. 6-methyl-3-oxo-heptanoyl-ACP:NADP+ oxidoreductase, EC 1.1.1.100
   H+ + NADPH + 6-methyl-3-oxo-heptanoyl-ACP ⇌ NADP + 6-methyl-3-hydroxy-heptanoyl-ACP  (cytosol)
   Genes: JH815513_1_290

29. 8-methyl-3-oxo-nonanoyl-ACP:NADP+ oxidoreductase, EC 1.1.1.100
   H+ + NADPH + 8-methyl-3-oxo-nonanoyl-ACP ⇌ NADP + 8-methyl-3-hydroxy-nonanoyl-ACP  (cytosol)
   Genes: JH815513_1_290

30. 10-methyl-3-oxo-undecanoyl-ACP:NADP+ oxidoreductase, EC 1.1.1.100
   H+ + NADPH + 10-methyl-3-oxo-undecanoyl-ACP ⇌ NADP + 10-methyl-3-hydroxy-undecanoyl-ACP  (cytosol)
   Genes: JH815513_1_290

31. 12-methyl-3-oxo-tridecanoyl-ACP:NADP+ oxidoreductase, EC 1.1.1.100
   H+ + NADPH + 12-methyl-3-oxo-tridecanoyl-ACP ⇌ NADP + 12-methyl-3-hydroxy-tridecanoyl-ACP  (cytosol)
   Genes: JH815513_1_290

32. 14-methyl-3-oxo-pentadecanoyl-ACP:NADP+ oxidoreductase, EC 1.1.1.100
   H+ + NADPH + 14-methyl-3-oxo-pentadecanoyl-ACP ⇌ NADP + 14-methyl-3-hydroxy-pentadecanoyl-ACP  (cytosol)
   Genes: JH815513_1_290

33. 3-Hydroxyoctodecanoyl-ACP:NADP+ oxidoreductase, EC 1.1.1.100
   H+ + NADPH + 3-Oxooctodecanoyl-ACP ⇌ NADP + 3-Hydroxyoctodecanoyl-ACP  (cytosol)
   Genes: JH815513_1_290

34. (3R)-3-Hydroxypalmitoyl-[acyl-carrier protein] hydro-lyase, EC 4.2.1.59
   R-3-hydroxypalmitoyl-acyl-carrierprotein- ⇌ H2O + 2-Hexadecenoyl-[acyl-carrier protein]  (cytosol)

35. 3-oxoacyl-[acyl-carrier-protein] reductase (n-C12:1), EC 1.1.1.100
   H+ + NADPH + 3-oxo-cis-dodec-5-enoyl-[acyl-carrier protein] ⇌ NADP + (R)-3-hydroxy-cis-dodec-5-enoyl-[acyl-carrier protein]  (cytosol)
   Genes: JH815513_1_290

36. 3-hydroxyacyl-[acyl-carrier-protein] dehydratase (n-C12:1), EC 4.2.1.59
   (R)-3-hydroxy-cis-dodec-5-enoyl-[acyl-carrier protein] → H2O + trans-3-cis-5-dodecenoyl-[acyl-carrier protein]  (cytosol)

37. 3-oxoacyl-[acyl-carrier-protein] reductase (n-C14:1), EC 1.1.1.100
   H+ + NADPH + 3-oxo-cis-myristol-7-eoyl-[acyl-carrier protein] ⇌ NADP + (R)-3-hydroxy-cis-myristol-7-eoyl-[acyl-carrier protein]  (cytosol)
   Genes: JH815513_1_290

38. 3-hydroxyacyl-[acyl-carrier-protein] dehydratase (n-C14:1), EC 4.2.1.59
   (R)-3-hydroxy-cis-myristol-7-eoyl-[acyl-carrier protein] → H2O + trans-3-cis-7-myristoleoyl-[acyl-carrier protein]  (cytosol)

39. 3-oxoacyl-[acyl-carrier-protein] reductase (n-C16:1), EC 1.1.1.100
   H+ + NADPH + 3-oxo-cis-palm-9-eoyl-[acyl-carrier protein] ⇌ NADP + (R)-3-hydroxy-cis-palm-9-eoyl-[acyl-carrier protein]  (cytosol)
   Genes: JH815513_1_290

40. 3-hydroxyacyl-[acyl-carrier-protein] dehydratase (n-C16:1), EC 4.2.1.59
   (R)-3-hydroxy-cis-palm-9-eoyl-[acyl-carrier protein] → H2O + trans-3-cis-9-palmitoleoyl-[acyl-carrier protein]  (cytosol)

41. 3-oxoacyl-[acyl-carrier-protein] reductase (n-C18:0), EC 1.1.1.100
   H+ + NADPH + 3-Oxooctadecanoyl-[acyl-carrier protein] ⇌ NADP + R-3-Hydroxyoctadecanoyl-acyl-carrierprotein-  (cytosol)
   Genes: JH815513_1_290

42. 3-hydroxyacyl-[acyl-carrier-protein] dehydratase (n-C18:0), EC 4.2.1.59
   R-3-Hydroxyoctadecanoyl-acyl-carrierprotein- → H2O + trans-octadec-2-enoyl-[acyl-carrier protein]  (cytosol)

43. 3-oxoacyl-[acyl-carrier-protein] reductase (n-C18:1), EC 1.1.1.100
   H+ + NADPH + 3-oxo-cis-vacc-11-enoyl-[acyl-carrier protein] ⇌ NADP + (R)-3-hydroxy-cis-vacc-11-enoyl-[acyl-carrier protein]  (cytosol)
   Genes: JH815513_1_290

44. 3-hydroxyacyl-[acyl-carrier-protein] dehydratase (n-C18:1), EC 4.2.1.59
   (R)-3-hydroxy-cis-vacc-11-enoyl-[acyl-carrier protein] → H2O + trans-3-cis-11-vacceoyl-[acyl-carrier protein]  (cytosol)

Genes: JH815513_1_159, JH815513_1_61, JH815513_1_62, JH815514_1_201, JH815514_1_47, JH815513_1_290

Subsystem: PWY-8427